EMBL GEMs Rothia mucilaginosa DY 18: Membrane Metabolism
Organism: Rothia mucilaginosa DY 18
9 reactions.
The model file names no subsystems; reactions are grouped by the subsystem or pathway that their identifiers have in BiGG, VMH, KEGG or MetaCyc, so a group may be only a fragment of its pathway.

1. FASm220
   3 H+ + (S)-Methylmalonyl-CoA + 2 NADPH + Arachidic acid -> CO2 + CoA + H2O + 2 NADP+ + Methyl behenic acid  (cytosol)

2. FASm240
   3 H+ + (S)-Methylmalonyl-CoA + 2 NADPH + Methyl behenic acid -> CO2 + CoA + H2O + 2 NADP+ + Dimethyl lignoceric acid  (cytosol)

3. FASm260
   3 H+ + (S)-Methylmalonyl-CoA + 2 NADPH + Dimethyl lignoceric acid -> CO2 + CoA + H2O + 2 NADP+ + Tri-methyl hexacosanoate  (cytosol)

4. FASm280
   3 H+ + (S)-Methylmalonyl-CoA + 2 NADPH + Tri-methyl hexacosanoate -> CO2 + CoA + H2O + 2 NADP+ + Tetra-methyl octacosanoate  (cytosol)

5. PDIMAS
   2 H+ + 2 Tetra-methyl octacosanoate + Phthiocerol A -> 2 H2O + Phthiocerol dimycocerosate A (Mtb)  (cytosol)

6. PREPTHS
   14 H+ + 2 Malonyl-CoA + 2 (S)-Methylmalonyl-CoA + 10 NADPH + Eicosanoyl-ACP (n-C20:0) -> 2 CO2 + 4 CoA + 5 H2O + 10 NADP+ + Phthiocerol precursor bound ACP  (cytosol)

7. PREPHACPH
   H2O + Phthiocerol precursor bound ACP -> Acyl carrier protein + H+ + Phthiocerol precursor  (cytosol)

8. PHTHDLS
   H+ + Phthiocerol precursor -> CO2 + Phthiodolone  (cytosol)

9. PHTHS
   S-Adenosyl-L-methionine + NADPH + Phthiodolone -> S-Adenosyl-L-homocysteine + NADP+ + Phthiocerol A  (cytosol)